C_difficile_630 (cumbof/muODE): (R)- and (S)-3-hydroxybutanoate biosynthesis (engineered)
Organism: an organism or community that the file does not name
48 reactions and 5 genes.

reaction | equation | compartment | EC | gene rule | PMID
Succinyl-CoA:acetyl-CoA C-acyltransferase | CoA + 3-Oxoadipyl-CoA -> Acetyl-CoA + Succinyl-CoA | cytosol | 2.3.1.16, 2.3.1.9 | NC_009089_1_1085 or NC_009089_1_2769 | -
Acetyl-CoA:acetyl-CoA C-acetyltransferase | 2 Acetyl-CoA <-> CoA + Acetoacetyl-CoA | cytosol | 2.3.1.16, 2.3.1.9 | NC_009089_1_1085 or NC_009089_1_2769 | -
(S)-3-Hydroxybutanoyl-CoA:NAD+ oxidoreductase | NAD + (S)-3-Hydroxybutyryl-CoA <-> H+ + NADH + Acetoacetyl-CoA | cytosol | 1.1.1.35 | NC_009089_1_1084 | -
(R)-3-Hydroxybutanoyl-CoA:NADP+ oxidoreductase | H+ + NADPH + Acetoacetyl-CoA -> NADP + (R)-3-Hydroxybutanoyl-CoA | cytosol | 1.1.1.36 | NC_009089_1_1214 or NC_009089_1_2671 | -
(S)-3-Hydroxybutanoyl-CoA:NADP+ oxidoreductase | 2 H+ + NADPH + Acetoacetyl-CoA -> NADP + 3-Hydroxybutanoyl-CoA | cytosol | 1.1.1.157 | NC_009089_1_1084 or NC_009089_1_1214 or NC_009089_1_2671 | -
3_Hydroxybutyryl_CoA_reductase | NAD + M_3_Hydroxybutyryl_CoA <-> 2 H+ + NADH + Acetoacetyl-CoA | cytosol | 1.1.1.36 | NC_009089_1_1214 or NC_009089_1_2671 | -
acetyl-CoA:propanoyl-CoA 2-C-acetyltransferase | Acetyl-CoA + Propionyl-CoA <-> CoA + 2-Methylacetoacetyl-CoA | cytosol | 2.3.1.16, 2.3.1.9 | NC_009089_1_1085 or NC_009089_1_2769 | -
butanoyl-CoA:acetyl-CoA C-butanoyltransferase | Acetyl-CoA + Butyryl-CoA <-> CoA + 3-Oxohexanoyl-CoA | cytosol | 2.3.1.16, 2.3.1.9 | NC_009089_1_1085 or NC_009089_1_2769 | -
(S)-Hydroxyhexanoyl-CoA:NAD+ oxidoreductase | NAD + (S)-Hydroxyhexanoyl-CoA <-> H+ + NADH + 3-Oxohexanoyl-CoA | cytosol | 1.1.1.35 | NC_009089_1_1084 | -
(3R)-3-Hydroxyacyl-CoA:NADP+ oxidoreductase | H+ + NADPH + 3-Oxohexanoyl-CoA <-> NADP + (R)-Hydroxyhexanoyl-CoA | cytosol | 1.1.1.36 | NC_009089_1_1214 or NC_009089_1_2671 | -
Octanoyl-CoA:acetyl-CoA C-acyltransferase | Acetyl-CoA + Octanoyl-CoA <-> CoA + 3-Oxodecanoyl-CoA | cytosol | 2.3.1.16, 2.3.1.9 | NC_009089_1_1085 or NC_009089_1_2769 | -
(S)-Hydroxydecanoyl-CoA:NAD+ oxidoreductase | NAD + (S)-Hydroxydecanoyl-CoA <-> H+ + NADH + 3-Oxodecanoyl-CoA | cytosol | 1.1.1.35 | NC_009089_1_1084 | -
(3R)-3-Hydroxyacyl-CoA:NADP+ oxidoreductase | H+ + NADPH + 3-Oxodecanoyl-CoA <-> NADP + (R)-Hydroxydecanoyl-CoA | cytosol | 1.1.1.36 | NC_009089_1_1214 or NC_009089_1_2671 | -
myristoyl-CoA:acetylCoA C-myristoyltransferase | Acetyl-CoA + Myristoyl-CoA <-> CoA + 3-Oxopalmitoyl-CoA | cytosol | 2.3.1.16, 2.3.1.9 | NC_009089_1_1085 or NC_009089_1_2769 | -
(S)-3-Hydroxyhexadecanoyl-CoA:NAD+ oxidoreductase | NAD + (S)-3-Hydroxyhexadecanoyl-CoA <-> H+ + NADH + 3-Oxopalmitoyl-CoA | cytosol | 1.1.1.35 | NC_009089_1_1084 | -
Decanoyl-CoA:acetyl-CoA C-acyltransferase | Acetyl-CoA + Decanoyl-CoA <-> CoA + 3-Oxododecanoyl-CoA | cytosol | 2.3.1.16, 2.3.1.9 | NC_009089_1_1085 or NC_009089_1_2769 | -
(S)-3-Hydroxydodecanoyl-CoA:NAD+ oxidoreductase | NAD + (S)-3-Hydroxydodecanoyl-CoA <-> H+ + NADH + 3-Oxododecanoyl-CoA | cytosol | 1.1.1.35 | NC_009089_1_1084 | -
(R)-Hydroxyacyl-CoA:NADP oxidoreductase | H+ + NADPH + 3-Oxododecanoyl-CoA <-> NADP + (R)-3-Hydroxydodecanoyl-CoA | cytosol | 1.1.1.36 | NC_009089_1_1214 or NC_009089_1_2671 | -
Hexanoyl-CoA:acetyl-CoA C-acyltransferase | Acetyl-CoA + Hexanoyl-CoA <-> CoA + 3-Oxooctanoyl-CoA | cytosol | 2.3.1.16, 2.3.1.9 | NC_009089_1_1085 or NC_009089_1_2769 | -
(S)-Hydroxyoctanoyl-CoA:NAD+ oxidoreductase | NAD + (S)-Hydroxyoctanoyl-CoA <-> H+ + NADH + 3-Oxooctanoyl-CoA | cytosol | 1.1.1.35 | NC_009089_1_1084 | -
(3R)-3-Hydroxyacyl-CoA:NADP+ oxidoreductase | H+ + NADPH + 3-Oxooctanoyl-CoA <-> NADP + (R)-Hydroxyoctanoyl-CoA | cytosol | 1.1.1.36 | NC_009089_1_1214 or NC_009089_1_2671 | -
rxn03796 | CoA + Benzoyl acetyl-CoA <-> H+ + Acetyl-CoA + Benzoyl-CoA | cytosol | 2.3.1.16, 2.3.1.9 | NC_009089_1_1085 or NC_009089_1_2769 | -
Acyl-CoA:acetyl-CoA C-acyltransferase | Acetyl-CoA + Acyl-CoA <-> CoA + 3-Oxoacyl-CoA | cytosol | 2.3.1.16, 2.3.1.9 | NC_009089_1_1085 or NC_009089_1_2769 | -
(3S)-3-Hydroxyacyl-CoA:NAD+ oxidoreductase | NAD + (S)-3-Hydroxyacyl-CoA <-> H+ + NADH + 3-Oxoacyl-CoA | cytosol | 1.1.1.35 | NC_009089_1_1084 | -
(3R)-3-Hydroxyacyl-CoA:NADP+ oxidoreductase | NADP + (R)-3-Hydroxyacyl-CoA <-> H+ + NADPH + 3-Oxoacyl-CoA | cytosol | 1.1.1.36 | - | -
Lauroyl-CoA:acetyl-CoA C-acyltransferase | Acetyl-CoA + Lauroyl-CoA <-> CoA + 3-Oxotetradecanoyl-CoA | cytosol | 2.3.1.16, 2.3.1.9 | NC_009089_1_1085 or NC_009089_1_2769 | -
(S)-3-Hydroxytetradecanoyl-CoA:NAD+ oxidoreductase | H+ + NADH + 3-Oxotetradecanoyl-CoA -> NAD + (S)-3-Hydroxytetradecanoyl-CoA | cytosol | 1.1.1.35 | NC_009089_1_1084 | -
(3R)-3-Hydroxyacyl-CoA:NADP+ oxidoreductase | H+ + NADPH + 3-Oxotetradecanoyl-CoA <-> NADP + (R)-3-hydroxytetradecanoyl-coa | cytosol | 1.1.1.36 | NC_009089_1_1214 or NC_009089_1_2671 | -
rxn07681 | Acetyl-CoA + OPC6-CoA <-> CoA + 3-Oxo-OPC8-CoA | cytosol | 2.3.1.16, 2.3.1.9 | NC_009089_1_1085 or NC_009089_1_2769 | -
rxn07680 | NAD + 3-Hydroxy-OPC8-CoA <-> H+ + NADH + 3-Oxo-OPC8-CoA | cytosol | 1.1.1.35 | NC_009089_1_1084 | -
rxn07685 | Acetyl-CoA + OPC4-CoA <-> CoA + 3-Oxo-OPC6-CoA | cytosol | 2.3.1.16, 2.3.1.9 | NC_009089_1_1085 or NC_009089_1_2769 | -
rxn07684 | NAD + 3-Hydroxy-OPC6-CoA <-> H+ + NADH + 3-Oxo-OPC6-CoA | cytosol | 1.1.1.35 | NC_009089_1_1084 | -
rxn07689 | Acetyl-CoA + (+)-7-Isojasmonic acid CoA <-> CoA + 3-Oxo-OPC4-CoA | cytosol | 2.3.1.16, 2.3.1.9 | NC_009089_1_1085 or NC_009089_1_2769 | -
rxn07688 | NAD + 3-Hydroxy-OPC4-CoA <-> H+ + NADH + 3-Oxo-OPC4-CoA | cytosol | 1.1.1.35 | NC_009089_1_1084 | -
rxn07727 | Acetyl-CoA + (4Z,7Z,10Z,13Z,16Z,19Z)-Docosahexaenoyl-CoA <-> CoA + (6Z,9Z,12Z,15Z,18Z,21Z)-3-Oxotetracosahexa-6,9,12,15,18,21-enoyl-CoA | cytosol | 2.3.1.16, 2.3.1.9 | NC_009089_1_1085 or NC_009089_1_2769 | -
rxn07743 | Acetyl-CoA + (4Z,7Z,10Z,13Z,16Z)-Docosapentaenoyl-CoA <-> CoA + (6Z,9Z,12Z,15Z,18Z)-3-Oxotetracosapenta-6,9,12,15,18-enoyl-CoA | cytosol | 2.3.1.16, 2.3.1.9 | NC_009089_1_1085 or NC_009089_1_2769 | -
7-methyl-3-oxo-6-octenoyl-CoA:acetyl-CoA C-acyltransferase | CoA + 7-Methyl-3-oxo-6-octenoyl-CoA <-> Acetyl-CoA + 5-Methylhex-4-enoyl-CoA | cytosol | 2.3.1.16, 2.3.1.9 | NC_009089_1_1085 or NC_009089_1_2769 | -
3-methylcrotonyl-CoA:acetyl-CoA C-acyltransferase | CoA + 5-Methyl-3-oxo-4-hexenoyl-CoA <-> H+ + Acetyl-CoA + Dimethylacryloyl-CoA | cytosol | 2.3.1.16, 2.3.1.9 | NC_009089_1_1085 or NC_009089_1_2769 | -
3alpha,7alpha,24-trihydroxy-5beta-cholestanoyl-CoA:NAD+ oxidoreductase | NAD + 3alpha,7alpha,24-Trihydroxy-5beta-cholestanoyl-CoA <-> H+ + NADH + 3alpha,7alpha-Dihydroxy-5beta-24-oxocholestanoyl-CoA | cytosol | 1.1.1.35 | NC_009089_1_1084 | -
acetyl-CoA C-acyltransferase, putative / 3-ketoacyl-CoA thiolase, putative | CoA + 3alpha,7alpha-Dihydroxy-5beta-24-oxocholestanoyl-CoA -> Propionyl-CoA + Chenodeoxyglycocholoyl-CoA | cytosol | 2.3.1.16, 2.3.1.9 | NC_009089_1_1085 or NC_009089_1_2769 | -
3alpha,7alpha,12alpha,24-tetrahydroxy-5beta-cholestanoyl-CoA:NAD+ oxidoreductase | NAD + 3alpha,7alpha,12alpha,24-Tetrahydroxy-5beta-cholestanoyl-CoA <-> H+ + NADH + 3alpha,7alpha,12alpha-Trihydroxy-5beta-24-oxocholestanoyl-CoA | cytosol | 1.1.1.35 | NC_009089_1_1084 | -
3alpha,7alpha,12alpha,24-tetrahydroxy-5beta-cholestanoyl-CoA:NAD+ oxidoreductase | NAD + (24R,25R)-3alpha,7alpha,12alpha,24-Tetrahydroxy-5beta-cholestan-26- oyl-CoA <-> H+ + NADH + 3alpha,7alpha,12alpha-Trihydroxy-5beta-24-oxocholestanoyl-CoA | cytosol | 1.1.1.35 | NC_009089_1_1084 | -
(3S)-3-Hydroxyacyl-CoA:NAD+ oxidoreductase | NAD + (Hydroxymethylphenyl)succinyl-CoA <-> H+ + NADH + Benzoylsuccinyl-CoA | cytosol | 1.1.1.35 | NC_009089_1_1084 | -
(S)-3-hydroxyacyl-CoA:NAD+ oxidoreductase | H+ + NADH + 3-Oxoadipyl-CoA -> NAD + (3S)-3-Hydroxyadipyl-CoA | cytosol | 1.1.1.157 | NC_009089_1_1084 | -
3-hydroxy-5-methylhex-4-enoyl-CoA:NAD+ oxidoreductase | NAD + 3-Hydroxy-5-methylhex-4-enoyl-CoA <-> H+ + NADH + 5-Methyl-3-oxo-4-hexenoyl-CoA | cytosol | 1.1.1.35 | NC_009089_1_1084 | -
3-hydroxyacyl-CoA dehydrogenase (3-oxooctadecanoyl-CoA) | NAD + (S)-3-Hydroxyoctadecanoyl-CoA -> H+ + NADH + 3-Oxostearoyl-CoA | cytosol | 1.1.1.35 | NC_009089_1_1084 | -
3-ketoacyl-CoA thiolase | CoA + 3-Oxostearoyl-CoA -> H+ + Acetyl-CoA + Palmitoyl-CoA | cytosol | 2.3.1.16, 2.3.1.9 | NC_009089_1_1085 or NC_009089_1_2769 | -
3-Hydroxy-2-methylpropanoate:NAD+ oxidoreductase | NAD + (2R)-3-hydroxy-2-methylpropanoate <-> H+ + NADH + (2S)-2-methyl-3-oxopropanoate | cytosol | 1.1.1.35 | NC_009089_1_1084 | -